Organism: Homo sapiens
Category: Metabolite Pathway / Metabolic

Summary:
A triglyceride (TG, triacylglycerol, TAG, or triacylglyceride) is an ester derived from glycerol and three fatty acids. Triglycerides are the main constituents of body fat in humans and other animals, as well as vegetable fat. They are also present in the blood to enable the bidirectional transference of adipose fat and blood glucose from the liver, and are a major component of human skin oils. (Wikipedia) De novo biosynthesis of triglycerides is also known as the phosphatidic acid pathway, and it is mainly associated with the liver and adipose tissue. All membrane-localized enzymes are coloured dark green in the image. First, dihydroxyacetone phosphate (or glycerone phosphate) from glycolysis is used by the cytosolic enzyme glycerol-3-phosphate dehydrogenase [NAD(+)] to synthesize sn-glycerol 3-phosphate. Second, the mitochondrial outer membrane enzyme glycerol-3-phosphate acyltransferase esterifies an acyl-group to the sn-1 position of sn-glycerol 3-phosphate to form 1-acyl-sn-glycerol 3-phosphate (lysophosphatidic acid or LPA). The next three steps are localized to the endoplasmic reticulum membrane. The enzyme 1-acyl-sn-glycerol-3-phosphate acyltransferase converts LPA into phosphatidic acid (1,2-diacyl-sn-glycerol 3-phosphate) by esterifying an acyl-group to the sn-2 position of the glycerol backbone. Next, magnesium-dependent phosphatidate phosphatase catalyzes the conversion of phosphatidic acid into diacylglycerol. Last, the enzyme diacylglycerol O-acyltransferase synthesizes triacylglycerol from diacylglycerol and a fatty acyl-CoA.

Reactions and transport:
1. NADH + Dihydroxyacetone phosphate + Hydrogen Ion => NAD + Glycerol 3-phosphate; catalysed by Glycerol-3-phosphate dehydrogenase [NAD(+)], cytoplasmic (GPD1)
2. Docosadienoyl-CoA + Glycerol 3-phosphate => Coenzyme A + LPA(22:2(13Z,16Z)/0:0); catalysed by Glycerol-3-phosphate acyltransferase 1, mitochondrial (GPAM)
3. Gondoyl-CoA + LPA(22:2(13Z,16Z)/0:0) => Coenzyme A + PA(22:2(13Z,16Z)/20:1(11Z)); catalysed by 1-acyl-sn-glycerol-3-phosphate acyltransferase alpha (AGPAT1)
4. Water + PA(22:2(13Z,16Z)/20:1(11Z)) => DG(22:2(13Z,16Z)/20:1(11Z)/0:0) + Phosphate; catalysed by Phosphatidate phosphatase LPIN1 (LPIN1)
5. Eicosapentaenoyl-CoA + DG(22:2(13Z,16Z)/20:1(11Z)/0:0) => Coenzyme A + TG(22:2(13Z,16Z)/20:1(11Z)/20:5(5Z,8Z,11Z,14Z,17Z)); catalysed by Diacylglycerol O-acyltransferase 1 (DGAT1)

Linked pathways:
Glycolysis via Dihydroxyacetone phosphate

Proteins:
Glycerol-3-phosphate acyltransferase 1, mitochondrial (GPAM, Q9HCL2); Glycerol-3-phosphate dehydrogenase [NAD(+)], cytoplasmic (GPD1, P21695); 1-acyl-sn-glycerol-3-phosphate acyltransferase alpha (AGPAT1, Q99943); Diacylglycerol O-acyltransferase 1 (DGAT1, O75907); Phosphatidate phosphatase LPIN1 (LPIN1, Q14693)

Metabolites:
Coenzyme A; DG(22:2(13Z,16Z)/20:1(11Z)/0:0); Dihydroxyacetone phosphate; Docosadienoyl-CoA; Eicosapentaenoyl-CoA; Glycerol 3-phosphate; Gondoyl-CoA; Hydrogen Ion; LPA(22:2(13Z,16Z)/0:0); NAD; NADH; PA(22:2(13Z,16Z)/20:1(11Z)); Phosphate; TG(22:2(13Z,16Z)/20:1(11Z)/20:5(5Z,8Z,11Z,14Z,17Z)); Water

References:
PMID 18238778, PMID 21873652, PMID 16214399, PMID 8944226, PMID 24549054, PMID 7772607, PMID 14702039, PMID 17974005

Pathway: De Novo Triacylglycerol Biosynthesis TG(22:2(13Z,16Z)/20:1(11Z)/20:5(5Z,8Z,11Z,14Z,17Z)) (SMP0025081, PW025956)